One subsystem of MEint1719_SEED_model (celawson87/reverseEcology), a genome-scale metabolic model of an organism or community that the file does not name: 13 reactions and 36 genes.
The model file names no subsystems; reactions are grouped by the subsystem or pathway that their identifiers have in BiGG, VMH, KEGG or MetaCyc, so a group may be only a fragment of its pathway.

- Methacrylyl-CoA + H2O <=> (S)-3-Hydroxyisobutyryl-CoA in the cytosol_0. (S)-3-Hydroxyisobutyryl-CoA hydro-lyase (EC 4.2.1.17), encoded by (MEint1719_CDS_3146 or MEint1719_CDS_3358) or (MEint1719_CDS_1857 or MEint1719_CDS_3675 or MEint1719_CDS_3139 or MEint1719_CDS_3537 or MEint1719_CDS_2827 or MEint1719_CDS_2706 or MEint1719_CDS_3731 or MEint1719_CDS_3713 or MEint1719_CDS_2157 or MEint1719_CDS_3433 or MEint1719_CDS_1977 or MEint1719_CDS_2103 or MEint1719_CDS_2909 or MEint1719_CDS_1999 or MEint1719_CDS_1896 or MEint1719_CDS_3258 or MEint1719_CDS_1920 or MEint1719_CDS_1919 or MEint1719_CDS_3385).
- 2-methyl-3-hydroxy-butyryl-CoA + NAD <=> H+ + 2-Methylacetoacetyl-CoA + NADH in the cytosol_0. (2S,3S)-3-hydroxy-2-methylbutanoyl-CoA:NAD+ oxidoreductase (EC 1.1.1.35), encoded by unknown gene and MEint1719_CDS_2716.
- Propionyl-CoA + Acetyl-CoA <=> 2-Methylacetoacetyl-CoA + CoA in the cytosol_0. Propanoyl-CoA:acetyl-CoA C-acyltransferase (EC 2.3.1.16), encoded by MEint1719_CDS_2568 or MEint1719_CDS_2991 or MEint1719_CDS_2598 or MEint1719_CDS_1881 or MEint1719_CDS_2091 or MEint1719_CDS_3138.
- 2-Oxoglutarate + L-Leucine <=> 4MOP + L-Glutamate in the cytosol_0. L-Leucine:2-oxoglutarate aminotransferase (EC 2.6.1.6), encoded by MEint1719_CDS_2114.
- 2-Oxoglutarate + L-Isoleucine <=> 3MOP + L-Glutamate in the cytosol_0. L-Isoleucine:2-oxoglutarate aminotransferase (EC 2.6.1.42), encoded by MEint1719_CDS_2114.
- 2-Oxoglutarate + L-Valine <=> 3-Methyl-2-oxobutanoate + L-Glutamate in the cytosol_0. L-Valine:2-oxoglutarate aminotransferase (EC 2.6.1.6), encoded by MEint1719_CDS_2114.
- Isovaleryl-CoA + Dihydrolipoamide <=> S-(3-Methylbutanoyl)-dihydrolipoamide-E + CoA in the cytosol_0. 3-methylbutanoyl-CoA:enzyme N6-(dihydrolipoyl)lysine (EC 2.3.1.168), encoded by MEint1719_CDS_2162.
- L-methylmalonyl-CoA <=> Succinyl-CoA in the cytosol_0. 2 Methyl 3 oxopropanoyl CoA CoA carbonylmutase (EC 5.4.99.2), encoded by MEint1719_CDS_2158 or MEint1719_CDS_2976 or MEint1719_CDS_3674.
- 3-Oxo-2-methylpropanoate + L-Alanine <=> L-3-Amino-isobutyrate + Pyruvate in the cytosol_0. L-Alanine:3-oxopropanoate aminotransferase (EC 2.6.1.18), encoded by MEint1719_CDS_3137 or MEint1719_CDS_2696.
- Dihydrolipoamide + 2-Methylbutyryl-CoA <=> CoA + S-(2-Methylbutanoyl)-dihydrolipoamide-E in the cytosol_0. (S)-2-methylbutanoyl-CoA:enzyme N6-(dihydrolipoyl)lysine (EC 2.3.1.168), encoded by MEint1719_CDS_2162.
- 2-methyl-3-hydroxy-butyryl-CoA <=> H2O + Tiglyl-CoA in the cytosol_0. (2S,3S)-3-Hydroxy-2-methylbutanoyl-CoA hydro-liase (EC 4.2.1.17), encoded by MEint1719_CDS_1857 or MEint1719_CDS_3675 or MEint1719_CDS_3139 or MEint1719_CDS_3537 or MEint1719_CDS_2827 or MEint1719_CDS_2706 or MEint1719_CDS_3731 or MEint1719_CDS_3713 or MEint1719_CDS_2157 or MEint1719_CDS_3433 or MEint1719_CDS_1977 or MEint1719_CDS_2103 or MEint1719_CDS_2909 or MEint1719_CDS_1999 or MEint1719_CDS_1896 or MEint1719_CDS_3258 or MEint1719_CDS_1920 or MEint1719_CDS_1919 or MEint1719_CDS_3385.
- Dihydrolipoamide + Isobutyryl-CoA <=> CoA + S-(2-Methylpropionyl)-dihydrolipoamide in the cytosol_0. 2-methylpropanoyl-CoA:enzyme N6-(dihydrolipoyl)lysine (EC 2.3.1.168), encoded by MEint1719_CDS_2162.
- L-methylmalonyl-CoA <=> D-methylmalonyl-CoA in the cytosol_0. 2 Methyl 3 oxopropanoyl CoA 2 epimerase (EC 5.1.99.1), encoded by MEint1719_CDS_2566.

Genes: MEint1719_CDS_3146, MEint1719_CDS_3358, MEint1719_CDS_1857, MEint1719_CDS_3675, MEint1719_CDS_3139, MEint1719_CDS_3537, MEint1719_CDS_2827, MEint1719_CDS_2706, MEint1719_CDS_3731, MEint1719_CDS_3713, MEint1719_CDS_2157, MEint1719_CDS_3433, MEint1719_CDS_1977, MEint1719_CDS_2103, MEint1719_CDS_2909, MEint1719_CDS_1999, MEint1719_CDS_1896, MEint1719_CDS_3258, MEint1719_CDS_1920, MEint1719_CDS_1919, MEint1719_CDS_3385, MEint1719_CDS_2716, MEint1719_CDS_2114, MEint1719_CDS_2162, MEint1719_CDS_2568, MEint1719_CDS_2991, MEint1719_CDS_2598, MEint1719_CDS_1881, MEint1719_CDS_2091, MEint1719_CDS_3138, MEint1719_CDS_2158, MEint1719_CDS_2976, MEint1719_CDS_3674, MEint1719_CDS_3137, MEint1719_CDS_2696, MEint1719_CDS_2566

Subsystem: Valine, leucine and isoleucine degradation